AGORA2 Mycobacterium abscessus M159: Glycerophospholipid metabolism
Organism: Mycobacterium abscessus M159
144 reactions and 23 genes.
Reactions are grouped by the subsystem they have in other AGORA2 strains.

- 1-acyl-sn-glycerol 3-phosphate(2-) + Dodecanoyl-ACP (n-C12:0ACP) -> acyl carrier protein + 1,2-didodecanoyl-sn-glycerol 3-phosphate in the cytoplasm. 1-tetradecanoyl-sn-glycerol 3-phosphate O-acyltransferase (n-C12:0) (EC 2.3.1.51), encoded by UUI_RS0122400 or UUI_RS0118055 or UUI_RS0113255 or UUI_RS0119915.
- 2-methylbutanoyl-CoA(4-) + acyl carrier protein <-> 2-methylbutanoyl-ACP,2-methylbutyryl-ACP + CoA in the cytoplasm. 2-methylbutanoyl-CoA[acyl-carrier-protein] transferase (EC 2.3.1.180), encoded by UUI_RS0103995 or UUI_RS0103400 or UUI_RS0117020 or UUI_RS0103525.
- 14-methyl-hexa-decanoyl-ACP + CoA <-> acyl carrier protein + fa12coa,Anteiso-C17:0 CoA Anteisoheptadecanoyl-CoA in the cytoplasm. 14-methyl-hexa-decanoyl-ACP[acyl-carrier-protein] transferase (EC 2.3.1.180), encoded by UUI_RS0103400 or UUI_RS0117020 or UUI_RS0103525 or UUI_RS0103995.
- 12-methyl-tetra-decanoyl-ACP + CoA <-> acyl carrier protein + fa4coa,Anteiso-C15:0 CoA Anteisopentadecanoyl-CoA in the cytoplasm. 12-methyl-tetra-decanoyl-ACP[acyl-carrier-protein] transferase (EC 2.3.1.180), encoded by UUI_RS0103525 or UUI_RS0103400 or UUI_RS0117020 or UUI_RS0103995.
- acyl carrier protein + isobutyryl-CoA(4-) <-> 2-methylpropionyl-ACP,isobutyryl-ACP + CoA in the cytoplasm. 2-methylpropionyl-CoA[acyl-carrier-protein] transferase (EC 2.3.1.180), encoded by UUI_RS0103995 or UUI_RS0103525 or UUI_RS0103400 or UUI_RS0117020.
- 14-methyl-pentadecanoyl-ACP + CoA <-> acyl carrier protein + fa6coa,Iso-C16:0 CoA Isohexadecanoyl-CoA in the cytoplasm. 14-methyl-pentadecanoyl-ACP[acyl-carrier-protein] transferase (EC 2.3.1.180), encoded by UUI_RS0117020 or UUI_RS0103400 or UUI_RS0103525 or UUI_RS0103995.
- 15-methyl-hexa-decanoyl-ACP + CoA <-> acyl carrier protein + fa11coa, Iso-C17:0 CoA Isoheptadecanoyl-CoA in the cytoplasm. 15-methyl-hexa-decanoyl-ACP[acyl-carrier-protein] transferase (EC 2.3.1.180), encoded by UUI_RS0103995 or UUI_RS0103400 or UUI_RS0117020 or UUI_RS0103525.
- 13-methyl-tetra-decanoyl-ACP + CoA <-> acyl carrier protein + fa3coa,Iso-C15:0 CoA Isopentadecanoyl-CoA in the cytoplasm. 13-methyl-tetra-decanoyl-ACP[acyl-carrier-protein] transferase (EC 2.3.1.180), encoded by UUI_RS0103995 or UUI_RS0103525 or UUI_RS0103400 or UUI_RS0117020.
- 12-methyl-tridecanoyl-ACP + CoA <-> acyl carrier protein + fa1coa,Iso-C14:0 CoA Isotetradecanoyl-CoA in the cytoplasm. 12-methyl-tridecanoyl-ACP[acyl-carrier-protein] transferase (EC 2.3.1.180), encoded by UUI_RS0103525 or UUI_RS0103400 or UUI_RS0117020 or UUI_RS0103995.
- acyl carrier protein + Isovaleryl-CoA <-> 3-methylbutanoyl-ACP,isovaleryl-ACP + CoA in the cytoplasm. 3-methylbutanoyl-CoA[acyl-carrier-protein] transferase (EC 2.3.1.180), encoded by UUI_RS0103525 or UUI_RS0117020 or UUI_RS0103400 or UUI_RS0103995.
- CoA + Palmitoyl-ACP (n-C16:0ACP) <-> acyl carrier protein + Palmitoyl-CoA (n-C16:0CoA) in the cytoplasm. hexadecanoyl-ACP[acyl-carrier-protein] transferase (EC 2.3.1.180), encoded by UUI_RS0103995 or UUI_RS0103400 or UUI_RS0117020 or UUI_RS0103525.
- CoA + Octadecanoyl-ACP (n-C18:0ACP) <-> acyl carrier protein + Stearoyl-CoA (n-C18:0CoA) in the cytoplasm. stearyl-ACP[acyl-carrier-protein] transferase (EC 2.3.1.180), encoded by UUI_RS0103525 or UUI_RS0117020 or UUI_RS0103400 or UUI_RS0103995.
- CoA + Myristoyl-ACP (n-C14:0ACP) <-> acyl carrier protein + Tetradecanoyl-CoA (n-C14:0CoA) in the cytoplasm. tetradecanoyl-ACP[acyl-carrier-protein] transferase (EC 2.3.1.180), encoded by UUI_RS0103995 or UUI_RS0103525 or UUI_RS0117020 or UUI_RS0103400.
- 1-tetradecanoyl-sn-glycerol 3-phosphate + Tetradecanoyl-CoA (n-C14:0CoA) -> CoA + 1,2-ditetradecanoyl-sn-glycerol 3-phosphate in the cytoplasm. myristoyl-1-acylglycerol-3-phosphate O-acyltransferase (EC 2.3.1.51), encoded by UUI_RS0122400 or UUI_RS0119915 or UUI_RS0113255 or UUI_RS0118055.
- CTP + H+ + 1,2-ditetradecanoyl-sn-glycerol 3-phosphate -> CDP-1,2-ditetradecanoylglycerol + Diphosphate in the cytoplasm. CDP-diacylglycerol synthetase (n-C14:0) (EC 2.7.7.41), encoded by UUI_RS0109710.
- CDP-1,2-ditetradecanoylglycerol + Glycerol 3-phosphate -> CMP + H+ + Phosphatidylglycerophosphate (ditetradecanoyl, n-C14:0) in the cytoplasm. Phosphatidylglycerol synthase (n-C14:0) (EC 2.7.8.5), encoded by UUI_RS0109110 or UUI_RS0117800 or UUI_RS0120155.
- CDP-1,2-ditetradecanoylglycerol + L-serine -> CMP + H+ + phosphatidylserine (ditetradecanoyl, n-C14:0) in the cytoplasm. Phosphatidylserine syntase (n-C14:0) (EC 2.7.8.8), encoded by UUI_RS0110470.
- H+ + phosphatidylserine (ditetradecanoyl, n-C14:0) -> CO2 + phosphatidylethanolamine (ditetradecanoyl, n-C14:0) in the cytoplasm. Phosphatidylserine decarboxylase (n-C14:0) (EC 4.1.1.65), encoded by UUI_RS0110475.
- 1-octadecanoyl-sn-glycerol 3-phosphate + Stearoyl-CoA (n-C18:0CoA) -> CoA + 1,2-dioctadecanoyl-sn-glycerol 3-phosphate in the cytoplasm. stearoyl-1-acylglycerol-3-phosphate O-acyltransferase (EC 2.3.1.51), encoded by UUI_RS0122400 or UUI_RS0118055 or UUI_RS0113255 or UUI_RS0119915.
- CTP + H+ + 1,2-dioctadecanoyl-sn-glycerol 3-phosphate -> CDP-1,2-dioctadecanoylglycerol + Diphosphate in the cytoplasm. CDP-diacylglycerol synthetase (n-C18:0) (EC 2.7.7.41), encoded by UUI_RS0109710.
- CDP-1,2-dioctadecanoylglycerol + Glycerol 3-phosphate -> CMP + H+ + Phosphatidylglycerophosphate (dioctadecanoyl, n-C18:0) in the cytoplasm. Phosphatidylglycerol synthase (n-C18:0) (EC 2.7.8.5), encoded by UUI_RS0117800 or UUI_RS0120155 or UUI_RS0109110.
- H2O + Phosphatidylglycerophosphate (dioctadecanoyl, n-C18:0) -> Phosphatidylglycerol (dioctadecanoyl, n-C18:0) + phosphate in the cytoplasm. phosphatidylglycerol phosphate phosphatase (n-C18:0) (EC 3.1.3.27), no gene assigned.
- 2 Phosphatidylglycerol (dioctadecanoyl, n-C18:0) <-> cardiolipin (tetraoctadecanoyl, n-C18:0) + Glycerol in the cytoplasm. stearoyl-cardiolipin synthase (EC 2.7.8.-), no gene assigned.
- 2 Phosphatidylglycerol (14-methyl-hexadecanoyl, anteiso-C17) <-> cardiolipin (14-methyl-hexadecanoyl, anteiso-C17) + Glycerol in the cytoplasm. anteisoheptadecanoyl-cardiolipin synthase (EC 2.7.8.-), no gene assigned.
- 2 Phosphatidylglycerol (15-methyl-hexadecanoyl, iso-C17) <-> cardiolipin (15-methyl-hexadecanoyl, iso-C17) + Glycerol in the cytoplasm. isoheptadecanoyl-cardiolipin synthase (EC 2.7.8.-), no gene assigned.
- ATP + Glycerol -> ADP + Glycerol 3-phosphate + H+ in the cytoplasm. Glycerol Kinase (EC 2.7.1.30), encoded by UUI_RS0122715.
- fa12coa,Anteiso-C17:0 CoA Anteisoheptadecanoyl-CoA + Glycerol 3-phosphate -> 1-anteisoheptadecanoyl-sn-glycerol 3-phosphate (14-methyl-hexadecanoyl, anteiso-C17) + CoA in the cytoplasm. anteisoheptadecanoyl-glycerol-3-phosphate O-acyltransferase (EC 2.3.1.15), no gene assigned.
- 1-anteisoheptadecanoyl-sn-glycerol 3-phosphate (14-methyl-hexadecanoyl, anteiso-C17) + fa12coa,Anteiso-C17:0 CoA Anteisoheptadecanoyl-CoA -> CoA + 1,2-dianteisoheptadecanoyl-sn-glycerol 3-phosphate (14-methyl-hexadecanoyl, anteiso-C17) in the cytoplasm. anteisoheptadecanoyl-1-acylglycerol-3-phosphate O-acyltransferase (EC 2.3.1.51), encoded by UUI_RS0119915 or UUI_RS0118055 or UUI_RS0113255 or UUI_RS0122400.
- CTP + H+ + 1,2-dianteisoheptadecanoyl-sn-glycerol 3-phosphate (14-methyl-hexadecanoyl, anteiso-C17) -> CDP-1,2-dianteisoheptadecanoylglycerol (14-methyl-hexadecanoyl, anteiso-C17) + Diphosphate in the cytoplasm. anteisoheptadecanoyl-phosphatidate cytidylyltransferase (EC 2.7.7.41), encoded by UUI_RS0109710.
- CDP-1,2-dianteisoheptadecanoylglycerol (14-methyl-hexadecanoyl, anteiso-C17) + Glycerol 3-phosphate -> CMP + H+ + Phosphatidylglycerophosphate (14-methyl-hexadecanoyl, anteiso-C17) in the cytoplasm. anteisoheptadecanoyl-CDPdiacylglycerolsn-glycerol-3-phosphate 3-phosphatidyltransferase (EC 2.7.8.5), encoded by UUI_RS0109110 or UUI_RS0120155 or UUI_RS0117800.
- H2O + Phosphatidylglycerophosphate (14-methyl-hexadecanoyl, anteiso-C17) -> Phosphatidylglycerol (14-methyl-hexadecanoyl, anteiso-C17) + phosphate in the cytoplasm. anteisoheptadecanoyl-Phosphatidylglycerophosphate phosphohydrolase (EC 3.1.3.27), no gene assigned.
- CDP-1,2-dianteisoheptadecanoylglycerol (14-methyl-hexadecanoyl, anteiso-C17) + L-serine -> CMP + H+ + Phosphatidylserine (14-methyl-hexadecanoyl, anteiso-C17) in the cytoplasm. anteisoheptadecanoyl-CDPdiacylglycerol-serine O-phosphatidyltransferase (EC 2.7.8.8), encoded by UUI_RS0110470.
- H+ + Phosphatidylserine (14-methyl-hexadecanoyl, anteiso-C17) -> CO2 + Phosphatidylethanolamine (14-methyl-hexadecanoyl, anteiso-C17) in the cytoplasm. anteisoheptadecanoyl-phosphatidylserine decarboxylase (EC 4.1.1.65), encoded by UUI_RS0110475.
- H2O + 1,2-dianteisoheptadecanoyl-sn-glycerol 3-phosphate (14-methyl-hexadecanoyl, anteiso-C17) -> 1,2-Dianteisoheptadecanoyl-sn-glycerol + phosphate in the cytoplasm. anteisoheptadecanoyl-phosphatidic acid phosphatase (EC 3.1.3.4), no gene assigned.
- 1,2-Dianteisoheptadecanoyl-sn-glycerol + UDPglucose <-> H+ + Monoglucosyl-1,2 dianteisoheptadecanoylglycerol + UDP in the cytoplasm. anteisoheptadecanoyl-UDP-glucosyltransferase (monoglucosyl), no gene assigned.
- Monoglucosyl-1,2 dianteisoheptadecanoylglycerol + UDPglucose <-> Diglucosyl-1,2 dianteisoheptadecanoylglycerol + H+ + UDP in the cytoplasm. anteisoheptadecanoyl-UDP-glucosyltransferase (diglucosyl), no gene assigned.
- Glycerol 3-phosphate + fa11coa, Iso-C17:0 CoA Isoheptadecanoyl-CoA -> 1-isoheptadecanoyl-sn-glycerol 3-phosphate (15-methyl-hexadecanoyl, iso-C17) + CoA in the cytoplasm. isoheptadecanoyl-glycerol-3-phosphate O-acyltransferase (EC 2.3.1.15), no gene assigned.
- 1-isoheptadecanoyl-sn-glycerol 3-phosphate (15-methyl-hexadecanoyl, iso-C17) + fa11coa, Iso-C17:0 CoA Isoheptadecanoyl-CoA -> CoA + 1,2-diisoheptadecanoyl-sn-glycerol 3-phosphate (15-methyl-hexadecanoyl, iso-C17) in the cytoplasm. isoheptadecanoyl-1-acylglycerol-3-phosphate O-acyltransferase (EC 2.3.1.51), encoded by UUI_RS0122400 or UUI_RS0119915 or UUI_RS0118055 or UUI_RS0113255.
- CTP + H+ + 1,2-diisoheptadecanoyl-sn-glycerol 3-phosphate (15-methyl-hexadecanoyl, iso-C17) -> CDP-1,2-diisoheptadecanoylglycerol (15-methyl-hexadecanoyl, iso-C17) + Diphosphate in the cytoplasm. isoheptadecanoyl-phosphatidate cytidylyltransferase (EC 2.7.7.41), encoded by UUI_RS0109710.
- CDP-1,2-diisoheptadecanoylglycerol (15-methyl-hexadecanoyl, iso-C17) + Glycerol 3-phosphate -> CMP + H+ + Phosphatidylglycerophosphate (15-methyl-hexadecanoyl, iso-C17) in the cytoplasm. isoheptadecanoyl-CDPdiacylglycerolsn-glycerol-3-phosphate 3-phosphatidyltransferase (EC 2.7.8.5), encoded by UUI_RS0117800 or UUI_RS0120155 or UUI_RS0109110.
- H2O + Phosphatidylglycerophosphate (15-methyl-hexadecanoyl, iso-C17) -> Phosphatidylglycerol (15-methyl-hexadecanoyl, iso-C17) + phosphate in the cytoplasm. isoheptadecanoyl-Phosphatidylglycerophosphate phosphohydrolase (EC 3.1.3.27), no gene assigned.
- CDP-1,2-diisoheptadecanoylglycerol (15-methyl-hexadecanoyl, iso-C17) + L-serine -> CMP + H+ + Phosphatidylserine (15-methyl-hexadecanoyl, iso-C17) in the cytoplasm. isoheptadecanoyl-CDPdiacylglycerol-serine O-phosphatidyltransferase (EC 2.7.8.8), encoded by UUI_RS0110470.
- H+ + Phosphatidylserine (15-methyl-hexadecanoyl, iso-C17) -> CO2 + Phosphatidylethanolamine (15-methyl-hexadecanoyl, iso-C17) in the cytoplasm. isoheptadecanoyl-phosphatidylserine decarboxylase (EC 4.1.1.65), encoded by UUI_RS0110475.
- H2O + 1,2-diisoheptadecanoyl-sn-glycerol 3-phosphate (15-methyl-hexadecanoyl, iso-C17) -> 1,2-Diisoheptadecanoyl-sn-glycerol + phosphate in the cytoplasm. isoheptadecanoyl-phosphatidic acid phosphatase (EC 3.1.3.4), no gene assigned.
- CTP + Glycerol 3-phosphate + H+ -> CDPglycerol + Diphosphate in the cytoplasm. glycerol-3-phosphate cytidylyltransferase (EC 2.7.7.39), no gene assigned.
- Glycerol 3-phosphate + NAD+ <-> Dihydroxyacetone phosphate + H+ + NADH in the cytoplasm. Glycerol-3-Phosphate Dehydrogenase (NAD) (EC 1.1.1.94), encoded by UUI_RS0121470 or UUI_RS0102790.
- Dihydroxyacetone phosphate + H2O -> glycerone + phosphate in the cytoplasm. Alkaline Phosphatase (EC 3.1.3.1), encoded by UUI_RS0118450.
- Glycerol 3-phosphate + NADP+ -> Dihydroxyacetone phosphate + H+ + NADPH in the cytoplasm. glycerol-3-phosphate dehydrogenase (NADP) (EC 1.1.1.94), encoded by UUI_RS0102790 or UUI_RS0121470.
- CDP-1,2-didodecanoylglycerol + Glycerol 3-phosphate -> CMP + H+ + Phosphatidylglycerophosphate (didodecanoyl, n-C12:0) in the cytoplasm. Phosphatidylglycerol synthase (n-C12:0) (EC 2.7.8.5), encoded by UUI_RS0109110 or UUI_RS0120155 or UUI_RS0117800.
- CDP-1,2-ditetradec-7-enoylglycerol + Glycerol 3-phosphate -> CMP + H+ + Phosphatidylglycerophosphate (ditetradec-7-enoyl, n-C14:1) in the cytoplasm. Phosphatidylglycerol synthase (n-C14:1) (EC 2.7.8.5), encoded by UUI_RS0120155 or UUI_RS0117800 or UUI_RS0109110.
- CDP-1,2-dihexadecanoylglycerol + Glycerol 3-phosphate -> CMP + H+ + Phosphatidylglycerophosphate (dihexadecanoyl, n-C16:0) in the cytoplasm. Phosphatidylglycerol synthase (n-C16:0) (EC 2.7.8.5), encoded by UUI_RS0109110 or UUI_RS0120155 or UUI_RS0117800.
- CDP-1,2-dihexadec-9-enoylglycerol + Glycerol 3-phosphate -> CMP + H+ + Phosphatidylglycerophosphate (dihexadec-9-enoyl, n-C16:1) in the cytoplasm. Phosphatidylglycerol synthase (n-C16:1) (EC 2.7.8.5), encoded by UUI_RS0117800 or UUI_RS0120155 or UUI_RS0109110.
- CDP-1,2-dioctadec-11-enoylglycerol + Glycerol 3-phosphate -> CMP + H+ + Phosphatidylglycerophosphate (dioctadec-11-enoyl, n-C18:1) in the cytoplasm. Phosphatidylglycerol synthase (n-C18:1) (EC 2.7.8.5), encoded by UUI_RS0109110 or UUI_RS0120155 or UUI_RS0117800.
- CDP-1,2-dianteisopentadecanoylglycerol (12-methyl-tetradecanoyl, anteiso-C15) + Glycerol 3-phosphate -> CMP + H+ + Phosphatidylglycerophosphate (12-methyl-tetradecanoyl, anteiso-C15) in the cytoplasm. anteisopentadecanoyl-CDPdiacylglycerolsn-glycerol-3-phosphate 3-phosphatidyltransferase (EC 2.7.8.5), encoded by UUI_RS0109110 or UUI_RS0120155 or UUI_RS0117800.
- CDP-1,2-diisotetradecanoylglycerol (12-methyl-tridecanoyl, iso-C14) + Glycerol 3-phosphate -> CMP + H+ + Phosphatidylglycerophosphate (12-methyltridecanoyl, iso-C14) in the cytoplasm. isotetradecanoyl-CDPdiacylglycerolsn-glycerol-3-phosphate 3-phosphatidyltransferase (EC 2.7.8.5), encoded by UUI_RS0117800 or UUI_RS0120155 or UUI_RS0109110.
- CDP-1,2-diisopentadecanoylglycerol (13-methyl-tetradecanoyl, iso-C15) + Glycerol 3-phosphate -> CMP + H+ + Phosphatidylglycerophosphate (13-methyltetradecanoyl, iso-C15) in the cytoplasm. isopentadecanoyl-CDPdiacylglycerolsn-glycerol-3-phosphate 3-phosphatidyltransferase (EC 2.7.8.5), encoded by UUI_RS0120155 or UUI_RS0117800 or UUI_RS0109110.
- CDP-1,2-diisohexadecanoylglycerol (14-methyl-pentadecanoyl, iso-C16) + Glycerol 3-phosphate -> CMP + H+ + Phosphatidylglycerophosphate (14-methylpentadecanoyl, iso-C16) in the cytoplasm. isohexadecanoyl-CDPdiacylglycerolsn-glycerol-3-phosphate 3-phosphatidyltransferase (EC 2.7.8.5), encoded by UUI_RS0109110 or UUI_RS0117800 or UUI_RS0120155.
- CDP-1,2-dioctadecanoylglycerol + L-serine -> CMP + H+ + phosphatidylserine (dioctadecanoyl, n-C18:0) in the cytoplasm. Phosphatidylserine syntase (n-C18:0) (EC 2.7.8.8), encoded by UUI_RS0110470.
- H+ + phosphatidylserine (dioctadecanoyl, n-C18:0) -> CO2 + phosphatidylethanolamine (dioctadecanoyl, n-C18:0) in the cytoplasm. Phosphatidylserine decarboxylase (n-C18:0) (EC 4.1.1.65), encoded by UUI_RS0110475.
- 1-hexadecanoyl-sn-glycerol 3-phosphate + Palmitoyl-CoA (n-C16:0CoA) -> CoA + 1,2-dihexadecanoyl-sn-glycerol 3-phosphate in the cytoplasm. palmitoyl-1-acylglycerol-3-phosphate O-acyltransferase (EC 2.3.1.51), encoded by UUI_RS0122400 or UUI_RS0113255 or UUI_RS0118055 or UUI_RS0119915.
- CTP + H+ + 1,2-dihexadecanoyl-sn-glycerol 3-phosphate -> CDP-1,2-dihexadecanoylglycerol + Diphosphate in the cytoplasm. CDP-diacylglycerol synthetase (n-C16:0) (EC 2.7.7.41), encoded by UUI_RS0109710.
- CDP-1,2-dihexadecanoylglycerol + L-serine -> CMP + H+ + phosphatidylserine (dihexadecanoyl, n-C16:0) in the cytoplasm. Phosphatidylserine syntase (n-C16:0) (EC 2.7.8.8), encoded by UUI_RS0110470.
- H+ + phosphatidylserine (dihexadecanoyl, n-C16:0) -> CO2 + phosphatidylethanolamine (dihexadecanoyl, n-C16:0) in the cytoplasm. Phosphatidylserine decarboxylase (n-C16:0) (EC 4.1.1.65), encoded by UUI_RS0110475.
- 1-isotetradecanoyl-sn-glycerol 3-phosphate (12-methyl-tridecanoyl, iso-C14) + fa1coa,Iso-C14:0 CoA Isotetradecanoyl-CoA -> CoA + H+ + 1,2-diisotetradecanoyl-sn-glycerol 3-phosphate (12-methyl-tridecanoyl, iso-C14) in the cytoplasm. isotetradecanoyl-1-acylglycerol-3-phosphate O-acyltransferase (EC 2.3.1.51), encoded by UUI_RS0122400 or UUI_RS0119915 or UUI_RS0113255 or UUI_RS0118055.
- CTP + H+ + 1,2-diisotetradecanoyl-sn-glycerol 3-phosphate (12-methyl-tridecanoyl, iso-C14) -> CDP-1,2-diisotetradecanoylglycerol (12-methyl-tridecanoyl, iso-C14) + Diphosphate in the cytoplasm. isotetradecanoyl-phosphatidate cytidylyltransferase (EC 2.7.7.41), encoded by UUI_RS0109710.
- CDP-1,2-diisotetradecanoylglycerol (12-methyl-tridecanoyl, iso-C14) + L-serine -> CMP + H+ + Phosphatidylserine (12-methyl-tridecanoyl, iso-C14) in the cytoplasm. isotetradecanoyl-CDPdiacylglycerol-serine O-phosphatidyltransferase (EC 2.7.8.8), encoded by UUI_RS0110470.
- H+ + Phosphatidylserine (12-methyl-tridecanoyl, iso-C14) -> CO2 + Phosphatidylethanolamine (12-methyl-tridecanoyl, iso-C14) in the cytoplasm. isotetradecanoyl-phosphatidylserine decarboxylase (EC 4.1.1.65), encoded by UUI_RS0110475.
- 1-isopentadecanoyl-sn-glycerol 3-phosphate (13-methyl-tetradecanoyl, iso-C15) + fa3coa,Iso-C15:0 CoA Isopentadecanoyl-CoA -> CoA + H+ + 1,2-diisopentadecanoyl-sn-glycerol 3-phosphate (13-methyl-tetradecanoyl, iso-C15) in the cytoplasm. isopentadecanoyl-1-acylglycerol-3-phosphate O-acyltransferase (EC 2.3.1.51), encoded by UUI_RS0118055 or UUI_RS0113255 or UUI_RS0119915 or UUI_RS0122400.
- CTP + H+ + 1,2-diisopentadecanoyl-sn-glycerol 3-phosphate (13-methyl-tetradecanoyl, iso-C15) -> CDP-1,2-diisopentadecanoylglycerol (13-methyl-tetradecanoyl, iso-C15) + Diphosphate in the cytoplasm. isopentadecanoyl-phosphatidate cytidylyltransferase (EC 2.7.7.41), encoded by UUI_RS0109710.
- CDP-1,2-diisopentadecanoylglycerol (13-methyl-tetradecanoyl, iso-C15) + L-serine -> CMP + H+ + Phosphatidylserine (13-methyl-tetradecanoyl, iso-C15) in the cytoplasm. isopentadecanoyl-CDPdiacylglycerol-serine O-phosphatidyltransferase (EC 2.7.8.8), encoded by UUI_RS0110470.
- H+ + Phosphatidylserine (13-methyl-tetradecanoyl, iso-C15) -> CO2 + Phosphatidylethanolamine (13-methyl-tetradecanoyl, iso-C15) in the cytoplasm. isopentadecanoyl-phosphatidylserine decarboxylase (EC 4.1.1.65), encoded by UUI_RS0110475.
- 1-isohexadecanoyl-sn-glycerol 3-phosphate (14-methyl-pentadecanoyl, iso-C16) + fa6coa,Iso-C16:0 CoA Isohexadecanoyl-CoA -> CoA + H+ + 1,2-diisohexadecanoyl-sn-glycerol 3-phosphate (14-methyl-pentadecanoyl, iso-C16) in the cytoplasm. isohexadecanoyl-1-acylglycerol-3-phosphate O-acyltransferase (EC 2.3.1.51), encoded by UUI_RS0118055 or UUI_RS0113255 or UUI_RS0119915 or UUI_RS0122400.
- CTP + H+ + 1,2-diisohexadecanoyl-sn-glycerol 3-phosphate (14-methyl-pentadecanoyl, iso-C16) -> CDP-1,2-diisohexadecanoylglycerol (14-methyl-pentadecanoyl, iso-C16) + Diphosphate in the cytoplasm. isohexadecanoyl-phosphatidate cytidylyltransferase (EC 2.7.7.41), encoded by UUI_RS0109710.
- CDP-1,2-diisohexadecanoylglycerol (14-methyl-pentadecanoyl, iso-C16) + L-serine -> CMP + H+ + Phosphatidylserine (14-methyl-pentadecanoyl, iso-C16) in the cytoplasm. isohexadecanoyl-CDPdiacylglycerol-serine O-phosphatidyltransferase (EC 2.7.8.8), encoded by UUI_RS0110470.
- H+ + Phosphatidylserine (14-methyl-pentadecanoyl, iso-C16) -> CO2 + Phosphatidylethanolamine (14-methyl-pentadecanoyl, iso-C16) in the cytoplasm. isohexadecanoyl-phosphatidylserine decarboxylase (EC 4.1.1.65), encoded by UUI_RS0110475.
- 1-anteisopentadecanoyl-sn-glycerol 3-phosphate (12-methyl-tetradecanoyl, anteiso-C15) + fa4coa,Anteiso-C15:0 CoA Anteisopentadecanoyl-CoA -> CoA + H+ + 1,2-dianteisopentadecanoyl-sn-glycerol 3-phosphate (12-methyl-tetradecanoyl, anteiso-C15) in the cytoplasm. anteisopentadecanoyl-1-acylglycerol-3-phosphate O-acyltransferase (EC 2.3.1.51), encoded by UUI_RS0113255 or UUI_RS0118055 or UUI_RS0119915 or UUI_RS0122400.
- CTP + H+ + 1,2-dianteisopentadecanoyl-sn-glycerol 3-phosphate (12-methyl-tetradecanoyl, anteiso-C15) -> CDP-1,2-dianteisopentadecanoylglycerol (12-methyl-tetradecanoyl, anteiso-C15) + Diphosphate in the cytoplasm. anteisopentadecanoyl-phosphatidate cytidylyltransferase (EC 2.7.7.41), encoded by UUI_RS0109710.
- CDP-1,2-dianteisopentadecanoylglycerol (12-methyl-tetradecanoyl, anteiso-C15) + L-serine -> CMP + H+ + Phosphatidylserine (12-methyl-tetradecanoyl, anteiso-C15) in the cytoplasm. anteisopentadecanoyl-CDPdiacylglycerol-serine O-phosphatidyltransferase (EC 2.7.8.8), encoded by UUI_RS0110470.
- H+ + Phosphatidylserine (12-methyl-tetradecanoyl, anteiso-C15) -> CO2 + Phosphatidylethanolamine (12-methyl-tetradecanoyl, anteiso-C15) in the cytoplasm. anteisopentadecanoyl-phosphatidylserine decarboxylase (EC 4.1.1.65), encoded by UUI_RS0110475.
- CTP + H+ + 1,2-didodecanoyl-sn-glycerol 3-phosphate -> CDP-1,2-didodecanoylglycerol + Diphosphate in the cytoplasm. CDP-diacylglycerol synthetase (n-C12:0) (EC 2.7.7.41), encoded by UUI_RS0109710.
- CDP-1,2-didodecanoylglycerol + L-serine -> CMP + H+ + phosphatidylserine (didodecanoyl, n-C12:0) in the cytoplasm. Phosphatidylserine syntase (n-C12:0) (EC 2.7.8.8), encoded by UUI_RS0110470.
- H+ + phosphatidylserine (didodecanoyl, n-C12:0) -> CO2 + phosphatidylethanolamine (didodecanoyl, n-C12:0) in the cytoplasm. Phosphatidylserine decarboxylase (n-C12:0) (EC 4.1.1.65), encoded by UUI_RS0110475.
- 1-tetradecanoyl-sn-glycerol 3-phosphate + Myristoyl-ACP (n-C14:0ACP) -> acyl carrier protein + 1,2-ditetradecanoyl-sn-glycerol 3-phosphate in the cytoplasm. 1-tetradecanoyl-sn-glycerol 3-phosphate O-acyltransferase (n-C14:0) (EC 2.3.1.51), encoded by UUI_RS0113255 or UUI_RS0118055 or UUI_RS0119915 or UUI_RS0122400.
- 1-tetradec-7-enoyl-sn-glycerol 3-phosphate + cis-tetradec-7-enoyl-[acyl-carrier protein] (n-C14:1) -> acyl carrier protein + 1,2-ditetradec-7-enoyl-sn-glycerol 3-phosphate in the cytoplasm. 1-tetradec-7-enoyl-sn-glycerol 3-phosphate O-acyltransferase (n-C14:1) (EC 2.3.1.51), encoded by UUI_RS0118055 or UUI_RS0113255 or UUI_RS0119915 or UUI_RS0122400.
- CTP + H+ + 1,2-ditetradec-7-enoyl-sn-glycerol 3-phosphate -> CDP-1,2-ditetradec-7-enoylglycerol + Diphosphate in the cytoplasm. CDP-diacylglycerol synthetase (n-C14:1) (EC 2.7.7.41), encoded by UUI_RS0109710.
- CDP-1,2-ditetradec-7-enoylglycerol + L-serine -> CMP + H+ + phosphatidylserine (ditetradec-7-enoyl, n-C14:1) in the cytoplasm. Phosphatidylserine syntase (n-C14:1) (EC 2.7.8.8), encoded by UUI_RS0110470.
- H+ + phosphatidylserine (ditetradec-7-enoyl, n-C14:1) -> CO2 + phosphatidylethanolamine (ditetradec-7-enoyl, n-C14:1) in the cytoplasm. Phosphatidylserine decarboxylase (n-C14:1) (EC 4.1.1.65), encoded by UUI_RS0110475.
- 1-hexadecanoyl-sn-glycerol 3-phosphate + Palmitoyl-ACP (n-C16:0ACP) -> acyl carrier protein + 1,2-dihexadecanoyl-sn-glycerol 3-phosphate in the cytoplasm. 1-hexadecanoyl-sn-glycerol 3-phosphate O-acyltransferase (n-C16:0) (EC 2.3.1.51), encoded by UUI_RS0118055 or UUI_RS0113255 or UUI_RS0119915 or UUI_RS0122400.
- 1-hexadec-9-enoyl-sn-glycerol 3-phosphate + cis-hexadec-9-enoyl-[acyl-carrier protein] (n-C16:1) -> acyl carrier protein + 1,2-dihexadec-9-enoyl-sn-glycerol 3-phosphate in the cytoplasm. 1-hexadec-7-enoyl-sn-glycerol 3-phosphate O-acyltransferase (n-C16:1) (EC 2.3.1.51), encoded by UUI_RS0113255 or UUI_RS0118055 or UUI_RS0119915 or UUI_RS0122400.
- CTP + H+ + 1,2-dihexadec-9-enoyl-sn-glycerol 3-phosphate -> CDP-1,2-dihexadec-9-enoylglycerol + Diphosphate in the cytoplasm. CDP-diacylglycerol synthetase (n-C16:1) (EC 2.7.7.41), encoded by UUI_RS0109710.
- CDP-1,2-dihexadec-9-enoylglycerol + L-serine -> CMP + H+ + phosphatidylserine (dihexadec-9-enoyl, n-C16:1) in the cytoplasm. Phosphatidylserine syntase (n-C16:1) (EC 2.7.8.8), encoded by UUI_RS0110470.
- H+ + phosphatidylserine (dihexadec-9-enoyl, n-C16:1) -> CO2 + phosphatidylethanolamine (dihexadec-9enoyl, n-C16:1) in the cytoplasm. Phosphatidylserine decarboxylase (n-C16:1) (EC 4.1.1.65), encoded by UUI_RS0110475.
- 1-octadecanoyl-sn-glycerol 3-phosphate + Octadecanoyl-ACP (n-C18:0ACP) -> acyl carrier protein + 1,2-dioctadecanoyl-sn-glycerol 3-phosphate in the cytoplasm. 1-octadecanoyl-sn-glycerol 3-phosphate O-acyltransferase (n-C18:0) (EC 2.3.1.51), encoded by UUI_RS0119915 or UUI_RS0118055 or UUI_RS0113255 or UUI_RS0122400.
- 1-octadec-11-enoyl-sn-glycerol 3-phosphate + cis-octadec-11-enoyl-[acyl-carrier protein] (n-C18:1) -> acyl carrier protein + 1,2-dioctadec-11-enoyl-sn-glycerol 3-phosphate in the cytoplasm. 1-octadec-7-enoyl-sn-glycerol 3-phosphate O-acyltransferase (n-C18:1) (EC 2.3.1.51), encoded by UUI_RS0118055 or UUI_RS0113255 or UUI_RS0119915 or UUI_RS0122400.
- CTP + H+ + 1,2-dioctadec-11-enoyl-sn-glycerol 3-phosphate -> CDP-1,2-dioctadec-11-enoylglycerol + Diphosphate in the cytoplasm. CDP-diacylglycerol synthetase (n-C18:1) (EC 2.7.7.41), encoded by UUI_RS0109710.
- CDP-1,2-dioctadec-11-enoylglycerol + L-serine -> CMP + H+ + phosphatidylserine (dioctadec-11-enoyl, n-C18:1) in the cytoplasm. Phosphatidylserine syntase (n-C18:1) (EC 2.7.8.8), encoded by UUI_RS0110470.
- H+ + phosphatidylserine (dioctadec-11-enoyl, n-C18:1) -> CO2 + phosphatidylethanolamine (dioctadec-11-enoyl, n-C18:1) in the cytoplasm. Phosphatidylserine decarboxylase (n-C18:1) (EC 4.1.1.65), encoded by UUI_RS0110475.
- ATP + CoA + Pimelate -> AMP + Pimeloyl-CoA + Diphosphate in the cytoplasm. 6-carboxyhexanoate-CoA ligase (EC 6.2.1.14), no gene assigned.
- 1,2-Diacyl-sn-glycerol (dioctadecanoyl, n-C18:0) + ATP -> ADP + H+ + 1,2-dioctadecanoyl-sn-glycerol 3-phosphate in the cytoplasm. diacylglycerol kinase (n-C18:0) (EC 2.7.1.107), no gene assigned.
- sn-Glycero-3-phosphocholine + H2O -> Choline + Glycerol 3-phosphate + H+ in the cytoplasm. Glycerophosphodiester Phosphodiesterase (Glycerophosphocholine) (EC 3.1.4.2, 3.1.4.46), encoded by UUI_RS0113960 or UUI_RS0118275.
- 1-acyl-sn-glycerol 3-phosphate(2-) + H2O -> laurate + Glycerol 3-phosphate + H+ in the cytoplasm. Lysophospholipase L1 (2-acylglycerophosphotidate, n-C12:0) (EC 3.1.1.5), encoded by UUI_RS0119470 or UUI_RS0109840 or UUI_RS0113590.
- 1-tetradecanoyl-sn-glycerol 3-phosphate + H2O -> Glycerol 3-phosphate + H+ + tetradecanoate (n-C14:0) in the cytoplasm. Lysophospholipase L1 (2-acylglycerophosphotidate, n-C14:0) (EC 3.1.1.5), encoded by UUI_RS0109840 or UUI_RS0113590 or UUI_RS0119470.
- 1-tetradec-7-enoyl-sn-glycerol 3-phosphate + H2O -> Glycerol 3-phosphate + H+ + tetradecenoate (n-C14:1) in the cytoplasm. Lysophospholipase L1 (2-acylglycerophosphotidate, n-C14:1) (EC 3.1.1.5), encoded by UUI_RS0109840 or UUI_RS0113590 or UUI_RS0119470.
- 1-hexadecanoyl-sn-glycerol 3-phosphate + H2O -> Glycerol 3-phosphate + H+ + Hexadecanoate (n-C16:0) in the cytoplasm. Lysophospholipase L1 (2-acylglycerophosphotidate, n-C16:0) (EC 3.1.1.5), encoded by UUI_RS0119470 or UUI_RS0109840 or UUI_RS0113590.
- 1-hexadec-9-enoyl-sn-glycerol 3-phosphate + H2O -> Glycerol 3-phosphate + H+ + Hexadecenoate (n-C16:1) in the cytoplasm. Lysophospholipase L1 (2-acylglycerophosphotidate, n-C16:1) (EC 3.1.1.5), encoded by UUI_RS0119470 or UUI_RS0109840 or UUI_RS0113590.
- 1-octadecanoyl-sn-glycerol 3-phosphate + H2O -> Glycerol 3-phosphate + H+ + octadecanoate (n-C18:0) in the cytoplasm. Lysophospholipase L1 (2-acylglycerophosphotidate, n-C18:0) (EC 3.1.1.5), encoded by UUI_RS0113590 or UUI_RS0109840 or UUI_RS0119470.
- 1-octadec-11-enoyl-sn-glycerol 3-phosphate + H2O -> Glycerol 3-phosphate + H+ + octadecenoate (n-C18:1) in the cytoplasm. Lysophospholipase L1 (2-acylglycerophosphotidate, n-C18:1) (EC 3.1.1.5), encoded by UUI_RS0113590 or UUI_RS0109840 or UUI_RS0119470.
- 1-Acyl-sn-glycero-3-phosphoethanolamine (n-C12:0) + H2O -> laurate + sn-Glycero-3-phosphoethanolamine + H+ in the cytoplasm. Lysophospholipase L1 (2-acylglycerophosphoethanolamine, n-C12:0) (EC 3.1.1.5), encoded by UUI_RS0119470 or UUI_RS0113590 or UUI_RS0109840.
- sn-Glycero-3-phosphoethanolamine + H2O -> Ethanolamine + Glycerol 3-phosphate + H+ in the cytoplasm. Glycerophosphodiester phosphodiesterase (Glycerophosphoethanolamine) (EC 3.1.4.46), encoded by UUI_RS0113960 or UUI_RS0118275.
- 1-Acyl-sn-glycero-3-phosphoethanolamine (n-C14:0) + H2O -> sn-Glycero-3-phosphoethanolamine + H+ + tetradecanoate (n-C14:0) in the cytoplasm. Lysophospholipase L1 (2-acylglycerophosphoethanolamine, n-C14:0) (EC 3.1.1.5), encoded by UUI_RS0119470 or UUI_RS0113590 or UUI_RS0109840.
- 1-Acyl-sn-glycero-3-phosphoethanolamine (n-C14:1) + H2O -> sn-Glycero-3-phosphoethanolamine + H+ + tetradecenoate (n-C14:1) in the cytoplasm. Lysophospholipase L1 (2-acylglycerophosphoethanolamine, n-C14:1) (EC 3.1.1.5), encoded by UUI_RS0119470 or UUI_RS0109840 or UUI_RS0113590.
- 1-Acyl-sn-glycero-3-phosphoethanolamine (n-C16:0) + H2O -> sn-Glycero-3-phosphoethanolamine + H+ + Hexadecanoate (n-C16:0) in the cytoplasm. Lysophospholipase L1 (2-acylglycerophosphoethanolamine, n-C16:0) (EC 3.1.1.5), encoded by UUI_RS0109840 or UUI_RS0113590 or UUI_RS0119470.
- 1-Acyl-sn-glycero-3-phosphoethanolamine (n-C16:1) + H2O -> sn-Glycero-3-phosphoethanolamine + H+ + Hexadecenoate (n-C16:1) in the cytoplasm. Lysophospholipase L1 (2-acylglycerophosphoethanolamine, n-C16:1) (EC 3.1.1.5), encoded by UUI_RS0119470 or UUI_RS0113590 or UUI_RS0109840.
- 1-Acyl-sn-glycero-3-phosphoethanolamine (n-C18:0) + H2O -> sn-Glycero-3-phosphoethanolamine + H+ + octadecanoate (n-C18:0) in the cytoplasm. Lysophospholipase L1 (2-acylglycerophosphoethanolamine, n-C18:0) (EC 3.1.1.5), encoded by UUI_RS0119470 or UUI_RS0109840 or UUI_RS0113590.
- 1-Acyl-sn-glycero-3-phosphoethanolamine (n-C18:1) + H2O -> sn-Glycero-3-phosphoethanolamine + H+ + octadecenoate (n-C18:1) in the cytoplasm. Lysophospholipase L1 (2-acylglycerophosphoethanolamine, n-C18:1) (EC 3.1.1.5), encoded by UUI_RS0109840 or UUI_RS0113590 or UUI_RS0119470.
- 1-Acyl-sn-glycero-3-phosphoglycerol (n-C12:0) + H2O -> laurate + Glycerophosphoglycerol + H+ in the cytoplasm. Lysophospholipase L1 (2-acylglycerophosphoglycerol, n-C12:0) (EC 3.1.1.5), encoded by UUI_RS0109840 or UUI_RS0113590 or UUI_RS0119470.
- Glycerophosphoglycerol + H2O -> Glycerol 3-phosphate + Glycerol + H+ in the cytoplasm. Glycerophosphodiester phosphodiesterase (Glycerophosphoglycerol) (EC 3.1.4.46), encoded by UUI_RS0113960 or UUI_RS0118275.
- 1-Acyl-sn-glycero-3-phosphoglycerol (n-C14:0) + H2O -> Glycerophosphoglycerol + H+ + tetradecanoate (n-C14:0) in the cytoplasm. Lysophospholipase L1 (2-acylglycerophosphoglycerol, n-C14:0) (EC 3.1.1.5), encoded by UUI_RS0119470 or UUI_RS0113590 or UUI_RS0109840.
- 1-Acyl-sn-glycero-3-phosphoglycerol (n-C14:1) + H2O -> Glycerophosphoglycerol + H+ + tetradecenoate (n-C14:1) in the cytoplasm. Lysophospholipase L1 (2-acylglycerophosphoglycerol, n-C14:1) (EC 3.1.1.5), encoded by UUI_RS0113590 or UUI_RS0109840 or UUI_RS0119470.
- 1-Acyl-sn-glycero-3-phosphoglycerol (n-C16:0) + H2O -> Glycerophosphoglycerol + H+ + Hexadecanoate (n-C16:0) in the cytoplasm. Lysophospholipase L1 (2-acylglycerophosphoglycerol, n-C16:0) (EC 3.1.1.5), encoded by UUI_RS0119470 or UUI_RS0113590 or UUI_RS0109840.
- 1-Acyl-sn-glycero-3-phosphoglycerol (n-C16:1) + H2O -> Glycerophosphoglycerol + H+ + Hexadecenoate (n-C16:1) in the cytoplasm. Lysophospholipase L1 (2-acylglycerophosphoglycerol, n-C16:1) (EC 3.1.1.5), encoded by UUI_RS0119470 or UUI_RS0109840 or UUI_RS0113590.
- 1-Acyl-sn-glycero-3-phosphoglycerol (n-C18:0) + H2O -> Glycerophosphoglycerol + H+ + octadecanoate (n-C18:0) in the cytoplasm. Lysophospholipase L1 (2-acylglycerophosphoglycerol, n-C18:0) (EC 3.1.1.5), encoded by UUI_RS0119470 or UUI_RS0109840 or UUI_RS0113590.
- 1-Acyl-sn-glycero-3-phosphoglycerol (n-C18:1) + H2O -> Glycerophosphoglycerol + H+ + octadecenoate (n-C18:1) in the cytoplasm. Lysophospholipase L1 (2-acylglycerophosphoglycerol, n-C18:1) (EC 3.1.1.5), encoded by UUI_RS0119470 or UUI_RS0109840 or UUI_RS0113590.
- 2-dodecanoyl-sn-glycerol 3-phosphate + H2O -> laurate + Glycerol 3-phosphate + 2 H+ in the cytoplasm. Lysophospholipase L2 (2-acylglycerophosphotidate, n-C12:0) (EC 3.1.1.5), encoded by UUI_RS0113590 or UUI_RS0109840 or UUI_RS0119470.
- 2-tetradecanoyl-sn-glycerol 3-phosphate + H2O -> Glycerol 3-phosphate + 2 H+ + tetradecanoate (n-C14:0) in the cytoplasm. Lysophospholipase L2 (2-acylglycerophosphotidate, n-C14:0) (EC 3.1.1.5), encoded by UUI_RS0109840 or UUI_RS0113590 or UUI_RS0119470.
- 2-tetradec-7-enoyl-sn-glycerol 3-phosphate + H2O -> Glycerol 3-phosphate + 2 H+ + tetradecenoate (n-C14:1) in the cytoplasm. Lysophospholipase L2 (2-acylglycerophosphotidate, n-C14:1) (EC 3.1.1.5), encoded by UUI_RS0109840 or UUI_RS0113590 or UUI_RS0119470.
- 2-hexadecanoyl-sn-glycerol 3-phosphate + H2O -> Glycerol 3-phosphate + 2 H+ + Hexadecanoate (n-C16:0) in the cytoplasm. Lysophospholipase L2 (2-acylglycerophosphotidate, n-C16:0) (EC 3.1.1.5), encoded by UUI_RS0109840 or UUI_RS0113590 or UUI_RS0119470.
- 2-hexadec-9-enoyl-sn-glycerol 3-phosphate + H2O -> Glycerol 3-phosphate + 2 H+ + Hexadecenoate (n-C16:1) in the cytoplasm. Lysophospholipase L2 (2-acylglycerophosphotidate, n-C16:1) (EC 3.1.1.5), encoded by UUI_RS0119470 or UUI_RS0113590 or UUI_RS0109840.
- 2-octadecanoyl-sn-glycerol 3-phosphate + H2O -> Glycerol 3-phosphate + 2 H+ + octadecanoate (n-C18:0) in the cytoplasm. Lysophospholipase L2 (2-acylglycerophosphotidate, n-C18:0) (EC 3.1.1.5), encoded by UUI_RS0113590 or UUI_RS0109840 or UUI_RS0119470.
- 2-octadec-11-enoyl-sn-glycerol 3-phosphate + H2O -> Glycerol 3-phosphate + 2 H+ + octadecenoate (n-C18:1) in the cytoplasm. Lysophospholipase L2 (2-acylglycerophosphotidate, n-C18:1) (EC 3.1.1.5), encoded by UUI_RS0113590 or UUI_RS0109840 or UUI_RS0119470.
- 2-Acyl-sn-glycero-3-phosphoethanolamine (n-C12:0) + H2O -> laurate + sn-Glycero-3-phosphoethanolamine + H+ in the cytoplasm. Lysophospholipase L2 (2-acylglycerophosphoethanolamine, n-C12:0) (EC 3.1.1.5), encoded by UUI_RS0119470 or UUI_RS0113590 or UUI_RS0109840.
- 2-Acyl-sn-glycero-3-phosphoethanolamine (n-C14:0) + H2O -> sn-Glycero-3-phosphoethanolamine + H+ + tetradecanoate (n-C14:0) in the cytoplasm. Lysophospholipase L2 (2-acylglycerophosphoethanolamine, n-C14:0) (EC 3.1.1.5), encoded by UUI_RS0113590 or UUI_RS0109840 or UUI_RS0119470.
- 2-Acyl-sn-glycero-3-phosphoethanolamine (n-C14:1) + H2O -> sn-Glycero-3-phosphoethanolamine + H+ + tetradecenoate (n-C14:1) in the cytoplasm. Lysophospholipase L2 (2-acylglycerophosphoethanolamine, n-C14:1) (EC 3.1.1.5), encoded by UUI_RS0119470 or UUI_RS0109840 or UUI_RS0113590.
- 2-Acyl-sn-glycero-3-phosphoethanolamine (n-C16:0) + H2O -> sn-Glycero-3-phosphoethanolamine + H+ + Hexadecanoate (n-C16:0) in the cytoplasm. Lysophospholipase L2 (2-acylglycerophosphoethanolamine, n-C16:0) (EC 3.1.1.5), encoded by UUI_RS0119470 or UUI_RS0113590 or UUI_RS0109840.
- 2-Acyl-sn-glycero-3-phosphoethanolamine (n-C16:1) + H2O -> sn-Glycero-3-phosphoethanolamine + H+ + Hexadecenoate (n-C16:1) in the cytoplasm. Lysophospholipase L2 (2-acylglycerophosphoethanolamine, n-C16:1) (EC 3.1.1.5), encoded by UUI_RS0119470 or UUI_RS0109840 or UUI_RS0113590.
- 2-Acyl-sn-glycero-3-phosphoethanolamine (n-C18:0) + H2O -> sn-Glycero-3-phosphoethanolamine + H+ + octadecanoate (n-C18:0) in the cytoplasm. Lysophospholipase L2 (2-acylglycerophosphoethanolamine, n-C18:0) (EC 3.1.1.5), encoded by UUI_RS0119470 or UUI_RS0109840 or UUI_RS0113590.
- 2-Acyl-sn-glycero-3-phosphoethanolamine (n-C18:1) + H2O -> sn-Glycero-3-phosphoethanolamine + H+ + octadecenoate (n-C18:1) in the cytoplasm. Lysophospholipase L2 (2-acylglycerophosphoethanolamine, n-C18:1) (EC 3.1.1.5), encoded by UUI_RS0109840 or UUI_RS0113590 or UUI_RS0119470.
- 2-Acyl-sn-glycero-3-phosphoglycerol (n-C12:0) + H2O -> laurate + Glycerophosphoglycerol + H+ in the cytoplasm. Lysophospholipase L2 (2-acylglycerophosphoglycerol, n-C12:0) (EC 3.1.1.5), encoded by UUI_RS0119470 or UUI_RS0109840 or UUI_RS0113590.
- 2-Acyl-sn-glycero-3-phosphoglycerol (n-C14:0) + H2O -> Glycerophosphoglycerol + H+ + tetradecanoate (n-C14:0) in the cytoplasm. Lysophospholipase L2 (2-acylglycerophosphoglycerol, n-C14:0) (EC 3.1.1.5), encoded by UUI_RS0109840 or UUI_RS0113590 or UUI_RS0119470.
- 2-Acyl-sn-glycero-3-phosphoglycerol (n-C14:1) + H2O -> Glycerophosphoglycerol + H+ + tetradecenoate (n-C14:1) in the cytoplasm. Lysophospholipase L2 (2-acylglycerophosphoglycerol, n-C14:1) (EC 3.1.1.5), encoded by UUI_RS0119470 or UUI_RS0109840 or UUI_RS0113590.
- 2-Acyl-sn-glycero-3-phosphoglycerol (n-C16:0) + H2O -> Glycerophosphoglycerol + H+ + Hexadecanoate (n-C16:0) in the cytoplasm. Lysophospholipase L2 (2-acylglycerophosphoglycerol, n-C16:0) (EC 3.1.1.5), encoded by UUI_RS0113590 or UUI_RS0109840 or UUI_RS0119470.
- 2-Acyl-sn-glycero-3-phosphoglycerol (n-C16:1) + H2O -> Glycerophosphoglycerol + H+ + Hexadecenoate (n-C16:1) in the cytoplasm. Lysophospholipase L2 (2-acylglycerophosphoglycerol, n-C16:1) (EC 3.1.1.5), encoded by UUI_RS0119470 or UUI_RS0109840 or UUI_RS0113590.
- 2-Acyl-sn-glycero-3-phosphoglycerol (n-C18:0) + H2O -> Glycerophosphoglycerol + H+ + octadecanoate (n-C18:0) in the cytoplasm. Lysophospholipase L2 (2-acylglycerophosphoglycerol, n-C18:0) (EC 3.1.1.5), encoded by UUI_RS0119470 or UUI_RS0113590 or UUI_RS0109840.
- 2-Acyl-sn-glycero-3-phosphoglycerol (n-C18:1) + H2O -> Glycerophosphoglycerol + H+ + octadecenoate (n-C18:1) in the cytoplasm. Lysophospholipase L2 (2-acylglycerophosphoglycerol, n-C18:1) (EC 3.1.1.5), encoded by UUI_RS0113590 or UUI_RS0109840 or UUI_RS0119470.